One subsystem of akk_GCF_000020225.1 (Zhangjyfree/fast-mic-manuscript), a genome-scale metabolic model of an organism or community that the file does not name: 5 reactions and 3 genes.

1. D-glycero-beta-D-manno-heptose-7-phosphate aldose-ketose-isomerase, EC 5.3.1.28
   Sedoheptulose7-phosphate <=> D-Glycero-D-manno-heptose7-phosphate  (cytosol)
   Genes: NC_010655_1_417

2. ATP:D-glycero-beta-D-manno-heptose 7-phosphate 1-phosphotransferase, EC 2.7.1.167
   ATP + D-Glycero-D-manno-heptose7-phosphate => H+ + ADP + D-Glycero-D-manno-heptose1-7-bisphosphate  (cytosol)
   Genes: NC_010655_1_418

3. D-glycero-beta-D-manno-heptose 1,7-bisphosphate 7-phosphohydrolase, EC 3.1.3.82
   H2O + D-Glycero-D-manno-heptose1-7-bisphosphate => Phosphate + D-Glycero-D-manno-heptose1-phosphate  (cytosol)

4. ATP:D-glycero-beta-D-manno-heptose 1-phosphate adenylyltransferase, EC 2.7.7.70
   ATP + D-Glycero-D-manno-heptose1-phosphate <=> PPi + ADP-D-glycero-D-manno-heptose  (cytosol)
   Genes: NC_010655_1_418

5. ADP-D-glycero-D-manno-heptose 6-epimerase, EC 5.1.3.20
   ADP-D-glycero-D-manno-heptose <=> ADP-L-glycero-D-manno-heptose  (cytosol)
   Genes: NC_010655_1_761

Genes: NC_010655_1_761, NC_010655_1_418, NC_010655_1_417

Subsystem: ADP-L-glycero-beta-D-manno-heptose biosynthesis